Path2Models BMID000000140536: Lipopolysaccharide biosynthesis
Organism: Rickettsia prowazekii str. Dachau
10 reactions and 9 genes.
The model assigns no subsystems; reactions are grouped by the KEGG pathway of their KEGG reaction, so a group may be only a fragment of its pathway. Arrows are two-way because the pipeline did not curate directions.

1. R05146, EC 2.3.1.-
   (KDO)2-(lauroyl)-lipid IVA + holo-[acyl-carrier protein] <=> a dodecanoyl-[acp] + (KDO)2-lipid IVA  (intracellular)
   Genes: MA3_03525

2. CMP-3-deoxy-D-manno-oct-2-ulosonate:(KDO)-lipid IVA 3-deoxy-D-manno-oct-2-ulosonate transferase, EC 2.4.99.13
   H(+) + CMP + (KDO)2-lipid IVA <=> (KDO)-lipid IVA + CMP-3-deoxy-D-manno-octulosonate  (intracellular)
   Genes: MA3_00430

3. CTP:3-deoxy-D-manno-octulosonate cytidylyltransferase, EC 2.7.7.38
   H(+) + diphosphate(3-) + CMP-3-deoxy-D-manno-octulosonate <=> CTP(3-) + 3-deoxy-D-manno-octulosonate  (intracellular)
   Genes: MA3_01870

4. CMP-3-deoxy-D-manno-oct-2-ulosonate:lipid IVA 3-deoxy-D-manno-oct-2-ulosonate transferase, EC 2.4.99.12
   H(+) + (KDO)-lipid IVA + CMP <=> lipid IVA(4-) + CMP-3-deoxy-D-manno-octulosonate  (intracellular)
   Genes: MA3_00430

5. ATP:2,3,2',3'-tetrakis(3-hydroxytetradecanoyl)-D-glucosaminyl-beta-D-1,6-glucosaminyl-alpha-phosphate 4-O'-phosphotransferase, EC 2.7.1.130
   H(+) + lipid IVA(4-) + ADP <=> lipid A disaccharide + ATP  (intracellular)
   Genes: MA3_03530

6. UDP-2,3-bis(3-hydroxytetradecanoyl)glucosamine:2,3-bis-(3-hydroxytetradecanoyl)-alpha-D-glucosaminyl-1-phosphate 2,3-bis(3-hydroxytetradecanoyl)-glucosaminyltransferase, EC 2.4.1.182
   H(+) + lipid A disaccharide + UDP <=> UDP-2,3-bis(3-hydroxytetradecanoyl)-D-glucosamine(2-) + lipid X(2-)  (intracellular)
   Genes: MA3_01580

7. (3R)-3-hydroxymyristoyl-[acyl-carrier protein]:UDP-3-O-[(3R)-3-hydroxymyristoyl]-alpha-D-glucosamine N-acetyltransferase, EC 2.3.1.191
   UDP-2,3-bis(3-hydroxytetradecanoyl)-D-glucosamine(2-) + holo-[acyl-carrier protein] <=> (3R)-3-Hydroxytetradecanoyl-[acyl-carrier protein] + UDP-3-O-[(3R)-3-hydroxytetradecanoyl]-D-glucosamine(1-)  (intracellular)
   Genes: MA3_00040

8. (R)-3-Hydroxytetradecanoly-[acyl-carrier-protein]:UDP-N-acetyl-glucosamine 3-O-(3-hydroxytetradecanoyl)transferase, EC 2.3.1.129
   UDP-3-O-[(3R)-3-hydroxytetradecanoyl]-N-acetyl-alpha-D-glucosamine + holo-[acyl-carrier protein] <=> (3R)-3-Hydroxytetradecanoyl-[acyl-carrier protein] + UDP-N-acetyl-alpha-D-glucosamine(2-)  (intracellular)
   Genes: MA3_00030

9. UDP-3-O-[(3R)-3-hydroxymyristoyl]-N-acetylglucosamine amidohydrolase, EC 3.5.1.108
   H2O + UDP-3-O-[(3R)-3-hydroxytetradecanoyl]-N-acetyl-alpha-D-glucosamine <=> UDP-3-O-[(3R)-3-hydroxytetradecanoyl]-D-glucosamine(1-) + acetate  (intracellular)
   Genes: MA3_01250

10. phosphoenolpyruvate:D-arabinose-5-phosphate C-(1-carboxyvinyl)transferase (phosphate-hydrolysing, 2-carboxy-2-oxoethyl-forming), EC 2.5.1.55, 4.1.2.16
   D-arabinose 5-phosphate + H2O + phosphoenolpyruvate <=> 8-phosphonato-3-deoxy-D-manno-oct-2-ulosonate(3-) + phosphate  (intracellular)
   Genes: MA3_00300